SRR9220704.asm1 (Gibbons-Lab/2021_microbiome_course_data): Valine, leucine, and isoleucine metabolism
Organism: an organism or community that the file does not name
23 reactions and 32 genes.
The model file names no subsystems; reactions are grouped by the subsystem or pathway that their identifiers have in BiGG, VMH, KEGG or MetaCyc, so a group may be only a fragment of its pathway.

- (S)-3-Hydroxyisobutyryl-CoA + H2O => 3-Hydroxy-2-methylpropanoate + CoA + H+ in the cytosol. 3-hydroxyisobutyryl-CoA hydrolase (EC 3.1.2.4), encoded by k141_19_6.
- 3-Hydroxy-2-methylpropanoate + NAD+ => H+ + (S)-Methylmalonate semialdehyde + NADH in the cytosol. 3-hydroxyisobutyrate dehydrogenase (EC 1.1.1.35), encoded by k141_207_27.
- (R)-2,3-Dihydroxy-3-methylbutanoate => 3-Methyl-2-oxobutanoate + H2O in the cytosol. Dihydroxy-acid dehydratase (2,3-dihydroxy-3-methylbutanoate) (EC 4.2.1.9), encoded by k141_173_33 or k141_90_7.
- 3-Methyl-2-oxobutanoate + Acetyl-CoA + H2O => 3-Carboxy-3-hydroxy-4-methylpentanoate + CoA + H+ in the cytosol. 2-isopropylmalate synthase (EC 2.3.3.13), encoded by k141_22_36.
- 2-Isopropylmaleate + H2O <=> 3-Carboxy-3-hydroxy-4-methylpentanoate in the cytosol. 2-isopropylmalate hydratase (EC 4.2.1.33), encoded by k141_22_38 or k141_22_39 or (k141_22_38 and k141_22_39).
- 2-Oxoglutarate + L-Valine <=> 3-Methyl-2-oxobutanoate + L-Glutamate in the cytosol. Valine transaminase (EC 2.6.1.42, 2.6.1.6), encoded by k141_202_48 or k141_90_6.
- 3-Methyl-2-oxobutanoate + L-Alanine <=> Pyruvate + L-Valine in the cytosol. Valine-pyruvate aminotransferase (EC 2.6.1.66), encoded by k141_258_33.
- 2-Oxobutanoate + H+ + Pyruvate => (S)-2-Aceto-2-hydroxybutanoate + CO2 in the cytosol. 2-aceto-2-hydroxybutanoate synthase (EC 2.2.1.6), encoded by k141_160_3 or k141_22_33 or k141_22_34 or k141_90_4 or (k141_138_28 and k141_138_29) or (k141_160_3 and k141_22_33) or (k141_203_5 and k141_22_33) or (k141_22_33 and k141_22_34) or (k141_22_33 and k141_90_4) or (k141_90_4 and k141_90_5).
- (S)-2-Aceto-2-hydroxybutanoate + H+ + NADPH <=> (R)-2,3-Dihydroxy-3-methylpentanoate + NADP+ in the cytosol. Ketol-acid reductoisomerase (2-Acetolactate) (EC 1.1.1.86), encoded by k141_90_10.
- (R)-2,3-Dihydroxy-3-methylpentanoate => (S)-3-Methyl-2-oxopentanoate + H2O in the cytosol. Dihydroxy-acid dehydratase (2,3-dihydroxy-3-methylpentanoate) (EC 4.2.1.9), encoded by k141_173_33 or k141_90_7.
- 2-Oxoglutarate + L-Isoleucine <=> (S)-3-Methyl-2-oxopentanoate + L-Glutamate in the cytosol. Isoleucine transaminase (EC 2.6.1.42), encoded by k141_202_48 or k141_90_6.
- 2-Oxoglutarate + L-Leucine <=> 4-Methyl-2-oxopentanoate + L-Glutamate in the cytosol. Leucine transaminase (EC 2.6.1.42, 2.6.1.6, 2.6.1.67), encoded by k141_202_48 or k141_90_6.
- 4-Methyl-2-oxopentanoate + L-Glutamate => 2-Oxoglutarate + L-Leucine in the cytosol. Leucine transaminase (irreversible) (EC 2.6.1.42, 2.6.1.6, 2.6.1.67), encoded by k141_90_6 or k141_95_19.
- H+ + 2 Pyruvate => (S)-2-Acetolactate + CO2 in the cytosol. Acetolactate synthase (EC 2.2.1.6), encoded by k141_160_3 or k141_22_33 or k141_22_34 or k141_90_4 or k141_90_8 or (k141_138_28 and k141_138_29) or (k141_203_5 and k141_22_33) or (k141_22_33 and k141_22_34) or (k141_22_33 and k141_90_4) or (k141_90_4 and k141_90_5).
- (R)-2,3-Dihydroxy-3-methylbutanoate + NADP+ <=> (S)-2-Acetolactate + H+ + NADPH in the cytosol. Ketol-acid reductoisomerase (2,3-dihydroxy-3-methylbutanoate) (EC 1.1.1.383, 1.1.1.86), encoded by k141_90_10.
- 2 methylbutyraldehyde + NADH <=> H+ + Isobutanol + NAD+ in the cytosol. IBHH, encoded by k141_15_47 or k141_258_11.
- 3-Carboxy-2-hydroxy-4-methylpentanoate + NAD+ => 3-Carboxy-4-methyl-2-oxopentanoate + H+ + NADH in the cytosol. 3-isopropylmalate dehydrogenase (EC 1.1.1.85), encoded by k141_102_108 or k141_202_5 or k141_22_37.
- 3-Carboxy-4-methyl-2-oxopentanoate + H+ => 4-Methyl-2-oxopentanoate + CO2 in the cytosol. 2-Oxo-4-methyl-3-carboxypentanoate decarboxylation (EC 1.1.1.85), encoded by k141_202_5 or k141_22_37 (can also be spontaneous).
- 3-Carboxy-2-hydroxy-4-methylpentanoate <=> 2-Isopropylmaleate + H2O in the cytosol. 3-isopropylmalate dehydratase (EC 4.2.1.33), encoded by k141_22_38 or k141_22_39 or (k141_22_38 and k141_22_39).
- 3-Methylbutanoic acid + ATP + CoA => AMP + Isovaleryl-CoA + Diphosphate in the cytosol. Isovaleryl CoA synthetase, encoded by k141_102_7.
- 2-Methyl-3-oxopropanoate + CoA + NAD+ => CO2 + NADH + Propanoyl-CoA in the cytosol. Methylmalonate semialdehyde dehydrogenase (EC 1.2.1.27), encoded by k141_122_12 or k141_270_43.
- L-Threonine => 2-Oxobutanoate + Ammonium in the cytosol. L-threonine deaminase (EC 4.3.1.19), encoded by k141_102_123 or k141_207_22 or k141_22_33 or k141_22_34 or k141_269_79 or k141_90_8.
- 2-Oxobutanoate + Hydroxy ethyl Thiamin diphosphate => (S)-2-Aceto-2-hydroxybutanoate + Thiamine diphosphate in the cytosol. Isoleucine biosynthesi step i, encoded by (k141_138_28 and k141_138_29) or (k141_22_33 and k141_22_34) or (k141_90_4 and k141_90_5).

Genes: k141_19_6, k141_160_3, k141_22_33, k141_22_34, k141_90_4, k141_138_28, k141_138_29, k141_203_5, k141_90_5, k141_90_8, k141_173_33, k141_90_7, k141_207_27, k141_15_47, k141_258_11, k141_202_48, k141_90_6, k141_102_108, k141_202_5, k141_22_37, k141_22_38, k141_22_39, k141_22_36, k141_102_7, k141_90_10, k141_95_19, k141_122_12, k141_270_43, k141_102_123, k141_207_22, k141_269_79, k141_258_33